Microbial metabolism in diverse environments - Pyramidobacter piscolens
KEGG pathway ppio01120
Organism: Pyramidobacter piscolens (Prokaryotes > Bacteria > Synergistota > Pyramidobacter)
Derived from the reference map by orthology, which does not show that the pathway is active here.
Class: Pathway map

Reductive pentose phosphate cycle (Calvin cycle) (module M00165, partly present)
Step 1: CO2 + D-Ribulose 1,5-bisphosphate <=> 3-Phospho-D-glycerate. Reaction R00024. No gene is listed for this step.
Step 2: 3-Phospho-D-glycerate <=> 3-Phospho-D-glyceroyl phosphate. ATP + 3-Phospho-D-glycerate <=> ADP + 3-Phospho-D-glyceroyl phosphate (R01512, EC 2.7.2.3). Catalysed by phosphoglycerate kinase: pgk (CE91St28_10670).
Step 3: 3-Phospho-D-glyceroyl phosphate <=> D-Glyceraldehyde 3-phosphate. D-Glyceraldehyde 3-phosphate + Orthophosphate + NAD+ <=> 3-Phospho-D-glyceroyl phosphate + NADH + H+ (R01061, EC 1.2.1.12). Catalysed by glyceraldehyde 3-phosphate dehydrogenase (phosphorylating): CE91St28_10660.
Step 4: D-Glyceraldehyde 3-phosphate <=> Glycerone phosphate (R01015, EC 5.3.1.1). Catalysed by triosephosphate isomerase (TIM): tpiA (CE91St28_15790).
Step 5: D-Glyceraldehyde 3-phosphate + Glycerone phosphate <=> D-Fructose 1,6-bisphosphate. D-Fructose 1,6-bisphosphate <=> Glycerone phosphate + D-Glyceraldehyde 3-phosphate (R01068, EC 4.1.2.13). Catalysed by fructose-bisphosphate aldolase, class II: CE91St28_12520.
Step 6: D-Fructose 1,6-bisphosphate <=> D-Fructose 6-phosphate. D-Fructose 1,6-bisphosphate + H2O <=> D-Fructose 6-phosphate + Orthophosphate (R00762, EC 3.1.3.11). Catalysed by fructose-1,6-bisphosphatase II: CE91St28_15430.
Step 7: D-Fructose 6-phosphate + D-Glyceraldehyde 3-phosphate <=> D-Erythrose 4-phosphate + D-Xylulose 5-phosphate (R01067, EC 2.2.1.1). Catalysed by transketolase: CE91St28_15930.
Step 8: D-Erythrose 4-phosphate + Glycerone phosphate <=> Sedoheptulose 1,7-bisphosphate. Sedoheptulose 1,7-bisphosphate <=> Glycerone phosphate + D-Erythrose 4-phosphate (R01829, EC 4.1.2.13). Catalysed by fructose-bisphosphate aldolase, class II: CE91St28_12520.
Step 9: From the product of step 7: D-Erythrose 4-phosphate + D-Fructose 6-phosphate <=> Sedoheptulose 7-phosphate + D-Glyceraldehyde 3-phosphate. Sedoheptulose 7-phosphate + D-Glyceraldehyde 3-phosphate <=> D-Erythrose 4-phosphate + D-Fructose 6-phosphate (R08575, EC 2.2.1.2). Catalysed by transaldolase: CE91St28_22300.
Step 10: From the product of step 8: Sedoheptulose 1,7-bisphosphate <=> Sedoheptulose 7-phosphate. Reaction R01845. No gene is listed for this step.
Step 11: Sedoheptulose 7-phosphate + D-Glyceraldehyde 3-phosphate <=> D-Ribose 5-phosphate + D-Xylulose 5-phosphate (R01641, EC 2.2.1.1). Catalysed by transketolase: CE91St28_15930.
Step 12: D-Ribose 5-phosphate <=> D-Ribulose 5-phosphate. Reaction R01056. No gene is listed for this step.
Step 13: From the product of step 11: D-Xylulose 5-phosphate <=> D-Ribulose 5-phosphate. D-Ribulose 5-phosphate <=> D-Xylulose 5-phosphate (R01529, EC 5.1.3.1). Catalysed by ribulose-phosphate 3-epimerase: CE91St28_00440.
Step 14: D-Ribulose 5-phosphate <=> D-Ribulose 1,5-bisphosphate. Reaction R01523. No gene is listed for this step.

Pentose phosphate pathway (Pentose phosphate cycle) (module M00004, partly present)
Step 1: beta-D-Glucose 6-phosphate <=> D-Glucono-1,5-lactone 6-phosphate. Reaction R02736 or R10907. No gene is listed for this step.
Step 2: D-Glucono-1,5-lactone 6-phosphate <=> 6-Phospho-D-gluconate. Reaction R02035. No gene is listed for this step.
Step 3: 6-Phospho-D-gluconate <=> D-Ribulose 5-phosphate. Reaction R01528 or R10221. No gene is listed for this step.
Step 4: D-Ribulose 5-phosphate <=> D-Xylulose 5-phosphate. Reaction R01529 (CE91St28_00440), as in step 13 of module M00165.
Step 5: From the product of step 3: D-Ribulose 5-phosphate <=> D-Ribose 5-phosphate. Reaction R01056. No gene is listed for this step.
Step 6: D-Ribose 5-phosphate + D-Xylulose 5-phosphate <=> Sedoheptulose 7-phosphate + D-Glyceraldehyde 3-phosphate. Reaction R01641 (CE91St28_15930), as in step 11 of module M00165.
Step 7: Sedoheptulose 7-phosphate + D-Glyceraldehyde 3-phosphate <=> D-Erythrose 4-phosphate + D-Fructose 6-phosphate. Reaction R08575 (CE91St28_22300), as in step 9 of module M00165.
Step 8: D-Erythrose 4-phosphate + D-Xylulose 5-phosphate <=> D-Fructose 6-phosphate + D-Glyceraldehyde 3-phosphate. Reaction R01067 (CE91St28_15930), as in step 7 of module M00165.
Step 9: D-Fructose 6-phosphate <=> alpha-D-Glucose 6-phosphate. alpha-D-Glucose 6-phosphate <=> D-Fructose 6-phosphate (R13199, EC 5.3.1.9). Catalysed by glucose-6-phosphate isomerase: CE91St28_17990.
Step 10: alpha-D-Glucose 6-phosphate <=> beta-D-Glucose 6-phosphate (R02739, EC 5.3.1.9). Catalysed by glucose-6-phosphate isomerase: CE91St28_17990.

Further reactions
- (S)-Methylmalonyl-CoA <=> (R)-Methylmalonyl-CoA. (R)-Methylmalonyl-CoA <=> (S)-Methylmalonyl-CoA (R02765, EC 5.1.99.1). Catalysed by methylmalonyl-CoA/ethylmalonyl-CoA epimerase: CE91St28_17860.
- (R)-Methylmalonyl-CoA <=> Succinyl-CoA (R00833, EC 5.4.99.2). Catalysed by methylmalonyl-CoA mutase: CE91St28_02120, CE91St28_02130.
- Succinate <=> Fumarate. Quinone + Succinate <=> Hydroquinone + Fumarate (R02164, EC 1.3.5.1). Catalysed by succinate dehydrogenase flavoprotein subunit: CE91St28_07080; succinate dehydrogenase iron-sulfur subunit: CE91St28_07070.
- Fumarate <=> (S)-Malate. (S)-Malate <=> Fumarate + H2O (R01082, EC 4.2.1.2). Catalysed by fumarate hydratase, class II: fumC (CE91St28_12840).
- Acetoacetyl-CoA <=> Acetyl-CoA. 2 Acetyl-CoA <=> CoA + Acetoacetyl-CoA (R00238, EC 2.3.1.9). Catalysed by acetyl-CoA C-acetyltransferase: thlA (CE91St28_23540).
- Acetyl-CoA <=> Pyruvate. 2 Reduced ferredoxin + Acetyl-CoA + CO2 + 2 H+ <=> 2 Oxidized ferredoxin + Pyruvate + CoA (R01196, EC 1.2.7.1, 1.2.7.11). Catalysed by pyruvate ferredoxin oxidoreductase alpha subunit: CE91St28_02020; pyruvate ferredoxin oxidoreductase beta subunit: CE91St28_02010; pyruvate ferredoxin oxidoreductase delta subunit: CE91St28_02030; pyruvate ferredoxin oxidoreductase gamma subunit: CE91St28_02040; 2-oxoglutarate/2-oxoacid ferredoxin oxidoreductase subunit alpha: CE91St28_16490, CE91St28_18240; 2-oxoglutarate/2-oxoacid ferredoxin oxidoreductase subunit beta: CE91St28_16480, CE91St28_18230; pyruvate-ferredoxin/flavodoxin oxidoreductase: CE91St28_16520, nifJ2 (CE91St28_19360).
- Acetyl-CoA <=> Pyruvate. Pyruvate + CoA + Oxidized flavodoxin <=> Acetyl-CoA + CO2 + Reduced flavodoxin (R10866, EC 1.2.8.1). Catalysed by pyruvate-ferredoxin/flavodoxin oxidoreductase: CE91St28_16520, nifJ2.
- Pyruvate <=> Phosphoenolpyruvate. ATP + Pyruvate + H2O <=> AMP + Phosphoenolpyruvate + Orthophosphate (R00199, EC 2.7.9.2). Catalysed by pyruvate, water dikinase: CE91St28_16760.
- Pyruvate <=> Oxaloacetate. ATP + Pyruvate + HCO3- <=> ADP + Orthophosphate + Oxaloacetate (R00344, EC 6.4.1.1). Catalysed by pyruvate carboxylase subunit B: CE91St28_02080, CE91St28_17380.
- Succinyl-CoA <=> 2-Oxoglutarate. 2 Reduced ferredoxin + Succinyl-CoA + CO2 + 2 H+ <=> 2 Oxidized ferredoxin + 2-Oxoglutarate + CoA (R01197, EC 1.2.7.11, 1.2.7.3). Catalysed by 2-oxoglutarate/2-oxoacid ferredoxin oxidoreductase subunit alpha: CE91St28_16490, CE91St28_18240; 2-oxoglutarate/2-oxoacid ferredoxin oxidoreductase subunit beta: CE91St28_16480, CE91St28_18230; 2-oxoglutarate ferredoxin oxidoreductase subunit delta: CE91St28_16500, CE91St28_18250; 2-oxoglutarate ferredoxin oxidoreductase subunit gamma: CE91St28_16470, CE91St28_18220.
- Isocitrate <=> cis-Aconitate. Isocitrate <=> cis-Aconitate + H2O (R01900, EC 4.2.1.3). Catalysed by aconitate hydratase: CE91St28_23220.
- cis-Aconitate <=> Citrate. Citrate <=> cis-Aconitate + H2O (R01325, EC 4.2.1.3). Catalysed by aconitate hydratase: CE91St28_23220.
- (2S)-Ethylmalonyl-CoA <=> (2R)-Ethylmalonyl-CoA (R09979, EC 5.1.99.1). Catalysed by methylmalonyl-CoA/ethylmalonyl-CoA epimerase: CE91St28_17860.
- 2-Oxoglutarate <=> L-Glutamate. L-Glutamate + NADP+ + H2O <=> 2-Oxoglutarate + Ammonia + NADPH + H+ (R00248, EC 1.4.1.13, 1.4.1.3). Catalysed by glutamate dehydrogenase (NAD(P)+): CE91St28_16940; glutamate synthase (NADPH) small chain: CE91St28_18010.
- Glycine <=> L-Serine. 5,10-Methylenetetrahydrofolate + Glycine + H2O <=> Tetrahydrofolate + L-Serine (R00945, EC 2.1.2.1). Catalysed by glycine hydroxymethyltransferase: glyA_1 (CE91St28_02870), glyA_2 (CE91St28_04300).
- D-Glycerate <=> 2-Phospho-D-glycerate. D-Glycerate + ATP <=> 2-Phospho-D-glycerate + ADP (R08572, EC 2.7.1.165). Catalysed by glycerate 2-kinase: CE91St28_04020, CE91St28_24450.
- 2-Phospho-D-glycerate <=> Phosphoenolpyruvate. 2-Phospho-D-glycerate <=> Phosphoenolpyruvate + H2O (R00658, EC 4.2.1.11). Catalysed by enolase 1/2/3: eno (CE91St28_05520).
- CO2 <=> Formylmethanofuran. Formylmethanofuran + 2 Oxidized ferredoxin + H2O <=> Methanofuran + 2 Reduced ferredoxin + CO2 + 2 H+ (R03015, EC 1.2.7.12). Catalysed by formylmethanofuran dehydrogenase subunit E: CE91St28_16040.
- Acetate <=> Acetyl phosphate. ATP + Acetate <=> ADP + Acetyl phosphate (R00315, EC 2.7.2.1). Catalysed by acetate kinase: ackA (CE91St28_18490).
- Formate + Tetrahydrofolate <=> 10-Formyltetrahydrofolate. Tetrahydrofolate + Formate + ATP <=> ADP + Orthophosphate + 10-Formyltetrahydrofolate (R00943, EC 6.3.4.3). Catalysed by formate--tetrahydrofolate ligase: CE91St28_04140.
- 10-Formyltetrahydrofolate <=> 5,10-Methenyltetrahydrofolate. 5,10-Methenyltetrahydrofolate + H2O <=> 10-Formyltetrahydrofolate + H+ (R01655, EC 3.5.4.9). Catalysed by methylenetetrahydrofolate dehydrogenase (NADP+) / methenyltetrahydrofolate cyclohydrolase: folD (CE91St28_04120).
- 5,10-Methenyltetrahydrofolate <=> 5,10-Methylenetetrahydrofolate. 5,10-Methylenetetrahydrofolate + NADP+ <=> 5,10-Methenyltetrahydrofolate + NADPH (R01220, EC 1.5.1.5). Catalysed by methylenetetrahydrofolate dehydrogenase (NADP+) / methenyltetrahydrofolate cyclohydrolase: folD.
- 5,10-Methylenetetrahydrofolate <=> 5-Methyltetrahydrofolate. 5-Methyltetrahydrofolate + NAD+ <=> 5,10-Methylenetetrahydrofolate + NADH + H+ (R07168, EC 1.5.1.54). Catalysed by methylenetetrahydrofolate reductase (NADH): metF (CE91St28_10390).
- L-Lysine <=> Cadaverine. L-Lysine <=> Cadaverine + CO2 (R00462, EC 4.1.1.18). Catalysed by lysine decarboxylase: cadA (CE91St28_08010).
- (2R)-O-Phospho-3-sulfolactate <=> (2R)-3-Sulfolactate. (2R)-O-Phospho-3-sulfolactate + H2O <=> (2R)-3-Sulfolactate + Orthophosphate (R05789, EC 3.1.3.71). Catalysed by 2-phosphosulfolactate phosphatase: CE91St28_23590.
- L-Aspartate <=> 4-Phospho-L-aspartate. ATP + L-Aspartate <=> ADP + 4-Phospho-L-aspartate (R00480, EC 2.7.2.4). Catalysed by aspartate kinase: CE91St28_02770.
- 4-Phospho-L-aspartate <=> L-Aspartate 4-semialdehyde. L-Aspartate 4-semialdehyde + Orthophosphate + NADP+ <=> 4-Phospho-L-aspartate + NADPH + H+ (R02291, EC 1.2.1.11). Catalysed by aspartate-semialdehyde dehydrogenase: CE91St28_02730.
- D-Altronate <=> 2-Dehydro-3-deoxy-D-gluconate. D-Altronate <=> 2-Dehydro-3-deoxy-D-gluconate + H2O (R01540, EC 4.2.1.7). Catalysed by altronate dehydratase small subunit: CE91St28_04530, CE91St28_04670; altronate dehydratase large subunit: CE91St28_04520, uxaA (CE91St28_04680).
- D-Fructose 6-phosphate <=> D-Fructose 1,6-bisphosphate. ATP + D-Fructose 6-phosphate <=> ADP + D-Fructose 1,6-bisphosphate (R00756, EC 2.7.1.11). Catalysed by 6-phosphofructokinase 1: pfkA (CE91St28_16110).
- Oxaloacetate <=> Phosphoenolpyruvate. ATP + Oxaloacetate <=> ADP + Phosphoenolpyruvate + CO2 (R00341, EC 4.1.1.49). Catalysed by phosphoenolpyruvate carboxykinase (ATP): CE91St28_04400.
- Acetylene <=> Ethylene. Acetylene + Reduced ferredoxin + 2 H+ + ATP + H2O <=> Ethylene + Oxidized ferredoxin + ADP + Orthophosphate (R05496, EC 1.18.6.1). Catalysed by nitrogenase iron protein NifH: CE91St28_01110.
- Succinate <=> Succinyl-CoA. Succinyl-CoA + Acetate <=> Acetyl-CoA + Succinate (R10343, EC 2.8.3.18). Catalysed by succinyl-CoA:acetate CoA-transferase: cat1 (CE91St28_01960).
- Pyruvate <=> Phosphoenolpyruvate. ATP + Pyruvate <=> ADP + Phosphoenolpyruvate (R00200, EC 2.7.1.40). Catalysed by pyruvate kinase: CE91St28_18770.
- Pyruvate <=> Acetyl-CoA. Pyruvate + CoA + NAD+ <=> Acetyl-CoA + CO2 + NADH + H+ (R00209, EC 1.2.1.104). Catalysed by dihydrolipoyl dehydrogenase: acoL_1 (CE91St28_03120), acoL_2 (CE91St28_03350), acoL_3 (CE91St28_18830); pyruvate dehydrogenase E2 component (dihydrolipoyllysine-residue acetyltransferase): acoC_1 (CE91St28_03280), acoC_2 (CE91St28_18840).
- Pyruvate <=> Acetyl-CoA. Acetyl-CoA + Formate <=> CoA + Pyruvate (R00212, EC 2.3.1.54). Catalysed by formate C-acetyltransferase: pflB (CE91St28_01710).
- L-Glutamate <=> L-Glutamine. 2 L-Glutamate + NADP+ <=> L-Glutamine + 2-Oxoglutarate + NADPH + H+ (R00114, EC 1.4.1.13). Catalysed by glutamate synthase (NADPH) small chain: CE91St28_18010.
- L-Glutamate <=> 2-Oxoglutarate. L-Glutamate + NAD+ + H2O <=> 2-Oxoglutarate + Ammonia + NADH + H+ (R00243, EC 1.4.1.3). Catalysed by glutamate dehydrogenase (NAD(P)+): CE91St28_16940.
- 2-Oxoglutarate <=> Succinyl-CoA. 2-Oxoglutarate + CoA + NAD+ <=> Succinyl-CoA + CO2 + NADH + H+ (R08549, EC 1.2.1.105). Catalysed by dihydrolipoyl dehydrogenase: acoL_1, acoL_2, acoL_3.
- L-Glutamate <=> L-Glutamyl-tRNA(Glu). tRNA(Glu) + L-Glutamate + ATP <=> L-Glutamyl-tRNA(Glu) + Diphosphate + AMP (R05578, EC 6.1.1.17). Catalysed by glutamyl-tRNA synthetase: gltX (CE91St28_13210).
- 5-Aminolevulinate <=> Porphobilinogen. 2 5-Aminolevulinate <=> Porphobilinogen + 2 H2O (R00036, EC 4.2.1.24). Catalysed by porphobilinogen synthase: hemB (CE91St28_12120).
- Porphobilinogen <=> Hydroxymethylbilane. 4 Porphobilinogen + H2O <=> Hydroxymethylbilane + 4 Ammonia (R00084, EC 2.5.1.61). Catalysed by hydroxymethylbilane synthase: hemC (CE91St28_12100).
- Hydroxymethylbilane <=> Uroporphyrinogen III. Hydroxymethylbilane <=> Uroporphyrinogen III + H2O (R03165, EC 4.2.1.75). Catalysed by uroporphyrinogen III methyltransferase / synthase: CE91St28_12110.
- Uroporphyrinogen III <=> Precorrin 2. 2 S-Adenosyl-L-methionine + Uroporphyrinogen III <=> 2 S-Adenosyl-L-homocysteine + Precorrin 2 (R03194, EC 2.1.1.107). Catalysed by uroporphyrinogen III methyltransferase / synthase: CE91St28_12110.
- 3-Phospho-D-glycerate <=> 3-Phosphonooxypyruvate. 3-Phospho-D-glycerate + NAD+ <=> 3-Phosphonooxypyruvate + NADH + H+ (R01513, EC 1.1.1.95). Catalysed by D-3-phosphoglycerate dehydrogenase / 2-oxoglutarate reductase: CE91St28_15770.
- D-Ribose 5-phosphate <=> 5-Phospho-alpha-D-ribose 1-diphosphate. ATP + D-Ribose 5-phosphate <=> AMP + 5-Phospho-alpha-D-ribose 1-diphosphate (R01049, EC 2.7.6.1). Catalysed by ribose-phosphate pyrophosphokinase: prs (CE91St28_17430).
- Glutaconyl-1-CoA <=> Crotonoyl-CoA. Glutaconyl-1-CoA <=> Crotonoyl-CoA + CO2 (R03028, EC 1.3.8.6, 7.2.4.5). Catalysed by carboxybiotin decarboxylase: CE91St28_18670, CE91St28_24990; glutaconyl-CoA/methylmalonyl-CoA decarboxylase subunit gamma: CE91St28_13400.
- L-Serine <=> 5,10-Methylenetetrahydromethanopterin. L-Serine + 5,6,7,8-Tetrahydromethanopterin <=> 5,10-Methylenetetrahydromethanopterin + Glycine + H2O (R09099, EC 2.1.2.1). Catalysed by glycine hydroxymethyltransferase: glyA_1, glyA_2.
- 2-Phospho-D-glycerate <=> 3-Phospho-D-glycerate (R01518, EC 5.4.2.11). Catalysed by 2,3-bisphosphoglycerate-dependent phosphoglycerate mutase: gpmA_1 (CE91St28_01660), gpmA_2 (CE91St28_15650).
- alpha-D-Glucose 6-phosphate <=> beta-D-Fructose 6-phosphate (R02740, EC 5.3.1.9). Catalysed by glucose-6-phosphate isomerase: CE91St28_17990.
- Formylmethanofuran <=> Formate. Formylmethanofuran + H2O <=> Formate + Methanofuran (R08060, EC 1.2.7.12). Catalysed by formylmethanofuran dehydrogenase subunit E: CE91St28_16040.
- (2R,3S)-2,3-Dimethylmalate <=> Pyruvate. (2R,3S)-2,3-Dimethylmalate <=> Propanoate + Pyruvate (R01355, EC 4.1.3.32). Catalysed by 2,3-dimethylmalate lyase: CE91St28_16560.
- L-Aspartate 4-semialdehyde <=> (2S,4S)-4-Hydroxy-2,3,4,5-tetrahydrodipicolinate. L-Aspartate 4-semialdehyde + Pyruvate <=> (2S,4S)-4-Hydroxy-2,3,4,5-tetrahydrodipicolinate + H2O (R10147, EC 4.3.3.7). Catalysed by 4-hydroxy-tetrahydrodipicolinate synthase: dapA (CE91St28_02740).
- Ammonia <=> L-Glutamine. ATP + L-Glutamate + Ammonia <=> ADP + Orthophosphate + L-Glutamine (R00253, EC 6.3.1.2). Catalysed by glutamine synthetase: CE91St28_04320, CE91St28_11010.
- (S)-Allantoin <=> (R)(-)-Allantoin (R03925, EC 5.1.99.3). Catalysed by allantoin racemase: CE91St28_06300.
- Acrylic acid <=> Acrylamide. Acrylic acid + Ammonia <=> Acrylamide + H2O (R05551, EC 3.5.1.4). Catalysed by amidase: CE91St28_05020, CE91St28_21990, CE91St28_24700.
- 3'-Phosphoadenylyl sulfate <=> Adenylyl sulfate. 3'-Phosphoadenylyl sulfate + H2O <=> Adenylyl sulfate + Orthophosphate (R00508, EC 3.1.3.7). Catalysed by bifunctional oligoribonuclease and PAP phosphatase NrnA: CE91St28_09950.
- Nitrogen <=> Ammonia. 16 ATP + Nitrogen + 8 Reduced ferredoxin + 8 H+ + 16 H2O <=> 16 Orthophosphate + 16 ADP + 8 Oxidized ferredoxin + 2 Ammonia + Hydrogen (R05185, EC 1.18.6.1). Catalysed by nitrogenase iron protein NifH: CE91St28_01110.
- Carbamoyl phosphate <=> Ammonia + CO2. ATP + Ammonia + HCO3- <=> ADP + Carbamoyl phosphate + H2O (R00150, EC 2.7.2.2). Catalysed by carbamate kinase: CE91St28_24790.
- UDP-glucose <=> UDP-glucuronate. UDP-glucose + H2O + 2 NAD+ <=> UDP-glucuronate + 2 NADH + 2 H+ (R00286, EC 1.1.1.22). Catalysed by UDPglucose 6-dehydrogenase: ugd (CE91St28_08500).
- O-Phospho-L-serine <=> L-Serine. O-Phospho-L-serine + H2O <=> L-Serine + Orthophosphate (R00582, EC 3.1.3.3). Catalysed by phosphoserine phosphatase: CE91St28_13020.
- D-Fructose 1-phosphate <=> Glycerone phosphate. D-Fructose 1-phosphate <=> Glycerone phosphate + D-Glyceraldehyde (R02568, EC 4.1.2.13). Catalysed by fructose-bisphosphate aldolase, class II: CE91St28_12520.
- beta-D-Glucose <=> beta-D-Glucose 6-phosphate. ATP + beta-D-Glucose <=> ADP + beta-D-Glucose 6-phosphate (R01600, EC 2.7.1.2). Catalysed by glucokinase: CE91St28_22820.
- alpha-D-Glucose <=> alpha-D-Glucose 6-phosphate. ATP + alpha-D-Glucose <=> ADP + alpha-D-Glucose 6-phosphate (R01786, EC 2.7.1.2). Catalysed by glucokinase: CE91St28_22820.
- D-Glucose 1-phosphate <=> alpha-D-Glucose 6-phosphate (R00959, EC 5.4.2.2). Catalysed by phosphoglucomutase: pgm (CE91St28_08220); phosphomannomutase / phosphoglucomutase: CE91St28_18600.
- O-Phospho-L-homoserine <=> L-Threonine. O-Phospho-L-homoserine + H2O <=> L-Threonine + Orthophosphate (R01466, EC 4.2.3.1). Catalysed by threonine synthase: thrC (CE91St28_01250), CE91St28_04170, CE91St28_08090.
- L-Threonine <=> Glycine. L-Threonine <=> Glycine + Acetaldehyde (R00751, EC 4.1.2.48). Catalysed by threonine aldolase: CE91St28_10330, CE91St28_24520.
- N-Succinyl-LL-2,6-diaminoheptanedioate <=> LL-2,6-Diaminoheptanedioate. N-Succinyl-LL-2,6-diaminoheptanedioate + H2O <=> Succinate + LL-2,6-Diaminoheptanedioate (R02734, EC 3.5.1.18). Catalysed by succinyl-diaminopimelate desuccinylase: CE91St28_00170, CE91St28_22440.
- LL-2,6-Diaminoheptanedioate <=> meso-2,6-Diaminoheptanedioate (R02735, EC 5.1.1.7). Catalysed by diaminopimelate epimerase: dapF (CE91St28_00350).
- meso-2,6-Diaminoheptanedioate <=> L-Lysine. meso-2,6-Diaminoheptanedioate <=> L-Lysine + CO2 (R00451, EC 4.1.1.20). Catalysed by diaminopimelate decarboxylase: lysA (CE91St28_22850).
- 2-Carboxy-2,5-dihydro-5-oxofuran-2-acetate <=> 2-Oxo-2,3-dihydrofuran-5-acetate. 2-Carboxy-2,5-dihydro-5-oxofuran-2-acetate <=> 2-Oxo-2,3-dihydrofuran-5-acetate + CO2 (R03470, EC 4.1.1.44). Catalysed by 4-carboxymuconolactone decarboxylase: CE91St28_05310.
- Butanal <=> 1-Butanol. Butanal + NADH + H+ <=> 1-Butanol + NAD+ (R03544, EC 1.1.1.-). Catalysed by butanol dehydrogenase: CE91St28_23650.
- Butanal <=> 1-Butanol. Butanal + NADPH + H+ <=> 1-Butanol + NADP+ (R03545, EC 1.1.1.-). Catalysed by butanol dehydrogenase: CE91St28_23650.
- 3-Hydroxy-3-(4-methylpent-3-en-1-yl)glutaryl-CoA <=> 7-Methyl-3-oxo-6-octenoyl-CoA. 3-Hydroxy-3-(4-methylpent-3-en-1-yl)glutaryl-CoA <=> 7-Methyl-3-oxo-6-octenoyl-CoA + Acetate (R08090, EC 4.1.3.4). Catalysed by hydroxymethylglutaryl-CoA lyase: yngG (CE91St28_00800), CE91St28_16590.
- 2,3,4,5-Tetrahydrodipicolinate <=> (2S,4S)-4-Hydroxy-2,3,4,5-tetrahydrodipicolinate. 2,3,4,5-Tetrahydrodipicolinate + NAD+ + H2O <=> (2S,4S)-4-Hydroxy-2,3,4,5-tetrahydrodipicolinate + NADH + H+ (R04198, EC 1.17.1.8). Catalysed by 4-hydroxy-tetrahydrodipicolinate reductase: dapB (CE91St28_02750).
- 2,3,4,5-Tetrahydrodipicolinate <=> (2S,4S)-4-Hydroxy-2,3,4,5-tetrahydrodipicolinate. 2,3,4,5-Tetrahydrodipicolinate + NADP+ + H2O <=> (2S,4S)-4-Hydroxy-2,3,4,5-tetrahydrodipicolinate + NADPH + H+ (R04199, EC 1.17.1.8). Catalysed by 4-hydroxy-tetrahydrodipicolinate reductase: dapB.
- 2,3,4,5-Tetrahydrodipicolinate <=> N-Succinyl-2-L-amino-6-oxoheptanedioate. Succinyl-CoA + 2,3,4,5-Tetrahydrodipicolinate + H2O <=> CoA + N-Succinyl-2-L-amino-6-oxoheptanedioate (R04365, EC 2.3.1.117). Catalysed by 2,3,4,5-tetrahydropyridine-2,6-dicarboxylate N-succinyltransferase: dapH (CE91St28_02760).
- 2-Phenylacetamide <=> Phenylacetic acid. 2-Phenylacetamide + H2O <=> Phenylacetic acid + Ammonia (R02540, EC 3.5.1.4). Catalysed by amidase: CE91St28_05020, CE91St28_21990, CE91St28_24700.
- 3-Hydroxy-5-oxohexanoate <=> 3-Hydroxy-5-oxohexanoyl-CoA. 3-Hydroxy-5-oxohexanoate + Acetyl-CoA <=> 3-Hydroxy-5-oxohexanoyl-CoA + Acetate (R07832, EC 2.8.3.8). Catalysed by acetate CoA/acetoacetate CoA-transferase alpha subunit: atoD (CE91St28_23560); acetate CoA/acetoacetate CoA-transferase beta subunit: CE91St28_23550.
- Benzamide <=> Benzoate. Benzamide + H2O <=> Benzoate + Ammonia (R05590, EC 3.5.1.4). Catalysed by amidase: CE91St28_05020, CE91St28_21990, CE91St28_24700.
- 2,4-Diamino-6-nitrotoluene <=> 2,4-Diamino-6-hydroxylaminotoluene (R08034, EC 1.2.7.1). Catalysed by pyruvate ferredoxin oxidoreductase alpha subunit: CE91St28_02020; pyruvate ferredoxin oxidoreductase beta subunit: CE91St28_02010; pyruvate ferredoxin oxidoreductase delta subunit: CE91St28_02030; pyruvate ferredoxin oxidoreductase gamma subunit: CE91St28_02040.

Related pathways
- Glycolysis / Gluconeogenesis; Citrate cycle (TCA cycle); Pentose phosphate pathway; Pentose and glucuronate interconversions; Fructose and mannose metabolism; Purine metabolism; Glycine, serine and threonine metabolism; Lysine biosynthesis; Lysine degradation; Tyrosine metabolism; Phenylalanine metabolism; Benzoate degradation; Pyruvate metabolism; Aminobenzoate degradation; Glyoxylate and dicarboxylate metabolism; Styrene degradation; Methane metabolism; Carbon fixation by Calvin cycle; Other carbon fixation pathways; Vitamin B6 metabolism; Nicotinate and nicotinamide metabolism; Nitrogen metabolism; Sulfur metabolism
